1227363.6 (emmamglass/ProbioticsAndWomensHealth): Biotin metabolism
Organism: Ligilactobacillus saerimneri 30a
3 reactions and 3 genes.
The model file names no subsystems; reactions are grouped by the subsystem or pathway that their identifiers have in BiGG, VMH, KEGG or MetaCyc, so a group may be only a fragment of its pathway.
The model names genes by KEGG entries, such as wci:WS105_0555. These are probably homologs, not this organism's own genes.

- BIOT + ATP => Biotinyl-5-AMP + PPi in the cytosol. Biotin:CoA ligase (AMP-forming) (EC 6.2.1.11, 6.3.4.10, 6.3.4.11), encoded by wci:WS105_0555 or lsj:LSJ_0308c.
- Apo-[carboxylase] + Biotinyl-5-AMP <=> AMP + 2 H+ + Holo-[carboxylase] in the cytosol. Biotinyl-5'-AMP:apo-[carboxylase] ligase (AMP-forming) (EC 6.3.4.10, 6.3.4.11, 6.3.4.15), encoded by wci:WS105_0555 or lsj:LSJ_0308c.
- 7-8-Diaminononanoate + ATP + CO2 => Dethiobiotin + ADP + Phosphate + 3 H+ in the cytosol. 7,8-Diaminononanoate:carbon-dioxide cyclo-ligase (EC 6.3.3.3), encoded by sgl:SG1466.